One subsystem of output_orthofinder_from_IAI1 (PaulineGHG/aucomana), a genome-scale metabolic model of an organism or community that the file does not name: 7 reactions and 8 genes.

reaction | equation | compartment | EC | gene rule | PMID
homocysteine-N5-methyltetrahydrofolate transmethylase, B12-dependent | L-homocysteine + a 5-methyltetrahydrofolate → L-methionine + a tetrahydrofolate | cytosol | - | EcHS_A4255 | -
aminomethyltransferase, tetrahydrofolate-dependent | glycine + a tetrahydrofolate + NAD+ ⇌ a 5,10-methylenetetrahydrofolate + ammonium + CO2 + NADH | cytosol | - | (EcHS_A3062) or (EcHS_A3064) | -
serine hydroxymethyltransferase | L-serine + a tetrahydrofolate ⇌ a 5,10-methylenetetrahydrofolate + glycine + H2O | cytosol | - | EcHS_A2704 | -
bifunctional 5,10-methylene-tetrahydrofolate dehydrogenase and 5,10-methylene-tetrahydrofolate cyclohydrolase | a 5,10-methylenetetrahydrofolate + NADP+ ⇌ a 5,10-methenyltetrahydrofolate + NADPH | cytosol | - | EcHS_A0603 | -
bifunctional 5,10-methylene-tetrahydrofolate dehydrogenase and 5,10-methylene-tetrahydrofolate cyclohydrolase | a 5,10-methenyltetrahydrofolate + H2O ⇌ an N10-formyltetrahydrofolate + H+ | cytosol | - | EcHS_A0603 | -
thymidylate synthetase | a 5,10-methylenetetrahydrofolate + dUMP → dTMP + a 7,8-dihydrofolate | cytosol | - | EcHS_A2973 | -
dihydrofolate reductase | a 7,8-dihydrofolate + NADPH + H+ → a tetrahydrofolate + NADP+ | cytosol | - | (EcHS_A0054) or (EcHS_A1681) | -

Genes: EcHS_A0054, EcHS_A1681, EcHS_A3062, EcHS_A3064, EcHS_A2704, EcHS_A4255, EcHS_A0603, EcHS_A2973

Subsystem: folate transformations II